Methane metabolism in Treponema putidum
Subsystem of 221027.38 (emmamglass/ProbioticsAndWomensHealth), a genome-scale metabolic model of Treponema putidum. It holds 8 reactions and 11 genes.
The model file names no subsystems; reactions are grouped by the subsystem or pathway that their identifiers have in BiGG, VMH, KEGG or MetaCyc, so a group may be only a fragment of its pathway.
Gene identifiers with a prefix, such as fnc:HMPREF0946_01282, appear to be sequence matches in KEGG and can belong to other species.

- H4MPT + L-Serine <-> 5,10-Methylenetetrahydromethanopterin + H2O + Glycine in the cytosol. 5,10-methylenetetrahydromethanopterin:glycine hydroxymethyltransferase (EC 2.1.2.-, 2.1.2.1), encoded by fnc:HMPREF0946_01282 or tpk:JO40_03455.
- Methanol + CoM -> Methyl CoM + H2O in the cytosol. Methanol:Coenzyme M Methyltransferase (EC 2.1.1.-, 2.1.1.90), encoded by cah:CAETHG_4043 or tpk:JO40_04190.
- (CH3)3N + CoM <-> (CH3)2NH + Methyl CoM in the cytosol. R09124 (EC 2.1.1.-), encoded by pbq:C3V37_07110.
- 10-[(2S,3S,4R)-5-{[(1S)-1-carboxylatoethyl phosphonato]oxy}-2,3,4-trihydroxypentyl]-8-hydroxy- 2,4-dioxo-2H,3H,4H,10H-pyrimido[4,5-b]quinolin-3-ide + L-Glutamate + GTP -> Coenzyme F420-1 + Phosphate + GDP + H+ in the cytosol. L-glutamate:coenzyme F420-0 ligase (GDP-forming) (EC 6.3.2.31), encoded by mst:Msp_1402.
- Coenzyme F420-1 + L-Glutamate + GTP -> Coenzyme F420 + Phosphate + GDP + H+ in the cytosol. L-glutamate:coenzyme F420-1 ligase (GDP-forming) (EC 6.3.2.34), encoded by mst:Msp_1402.
- NADP + Formate -> NADPH + CO2 in the cytosol. Formate dehydrogenase (NADP+) (EC 1.17.1.10, 1.2.1.43), encoded by cni:Calni_1870 or dml:Dmul_27610.
- Glycerone-phosphate + Glyceraldehyde3-phosphate <-> D-fructose-1,6-bisphosphate in the cytosol. Fructose-Bisphosphate Aldolase, Putative (EC 4.1.2.13), encoded by tpk:JO40_06240 or tpk:JO40_04140.
- ATP + D-fructose-6-phosphate <-> ADP + H+ + D-fructose-1,6-bisphosphate in the cytosol. Phosphofructokinase (EC 2.7.1.11), encoded by tpk:JO40_06325.

Genes: fnc:HMPREF0946_01282, tpk:JO40_03455, cah:CAETHG_4043, tpk:JO40_04190, mst:Msp_1402, cni:Calni_1870, dml:Dmul_27610, tpk:JO40_06240, tpk:JO40_04140, tpk:JO40_06325, pbq:C3V37_07110